1295140.4 (emmamglass/PATHGENN): Reactions with no subsystem
Organism: Haemophilus influenzae CGSHiCZ412602
82 reactions and 68 genes.
The model names genes by KEGG entries, such as fbl:Fbal_0446. These are probably homologs, not this organism's own genes.

1. Udp-N-Acetyl-D-Galactosamine:D-Glucuronyl-N-Acetyl-1,3-Beta-D-Galactosaminylproteoglycan Beta-1,4-N-Acetylgalactosaminyltransferase (rxn06741_c), EC 2.4.1.175
   D-Glucuronyl-N-acetyl-1,3-beta-D-galactosaminylproteoglycan + UDP-N-acetyl-D-galactosamine <-> N-Acetyl-beta-D-galactosaminyl-1,4-beta-D-glucuronyl-N-acetyl-1,3- beta-D-galactosaminylproteoglycan + UDP  (cytosol)
   Genes: fbl:Fbal_0446 or this:HZT40_01845

2. Alpha-D-Glucuronate:N-Acetyl-Beta-D-Galactosaminyl-(1->4)-Beta-D-Glucuronosyl-Proteoglycan 3-Beta-Glucuronosyltransferase (rxn07241_c), EC 2.4.1.226
   N-Acetyl-beta-D-galactosaminyl-(1->4)-beta-D- glucuronosylproteoglycan + UDPglucuronate <-> beta-D-Glucuronosyl-(1->3)-N-acetyl-beta-D-galactosaminyl-(1->4)- beta-D-glucuronosylproteoglycan + UDP  (cytosol)
   Genes: fbl:Fbal_0446 or this:HZT40_01845

3. Hydrogen Sulfide Nadp Oxidoreductase (rxn31408_c)
   H2S + 3 H2O + NADP <-> Sulfite + NADPH + 5 H+  (cytosol)
   Genes: arx:ARZXY2_1496

4. O3-Acetyl-L-serine acetate-lyase (adding hydrogen sulfide) (rxn33241_c), EC 2.5.1.47, 2.5.1.49
   H2S2O3 + O-Acetyl-L-serine + trdrd <-> Acetate + H+ + Sulfite + L-Cysteine + trdox  (cytosol)
   Genes: pfla:Pflav_073950 or hit:NTHI1269 or thap:FNC98_15825

5. Citrate Oxaloacetate-Lyase (Forming Acetate From The Pro-S Carboxymethyl Group Of Citrate) (rxn00265_c), EC 4.1.3.6
   Citrate <-> Acetate + Oxaloacetate  (cytosol)
   Genes: hia:H733_0713 or hiq:CGSHiGG_02605 or hia:H733_0714

6. Acetate:citrate-(pro-3S)-lyase(thiol-form) ligase (AMP-forming) (rxn06694_c), EC 6.2.1.22
   Citrate (pro-3S)-lyase (thiol form) + ATP + Acetate <-> Citrate (pro-3S)-lyase (acetyl form) + PPi + AMP + H+  (cytosol)
   Genes: hia:H733_0711

7. O-Succinylhomoserine (Thiol)-Lyase (rxn32907_c), EC 2.5.1.48
   L-Cysteine + O-Succinyl-L-homoserine -> Cystathionine + Succinate + H+  (cytosol)
   Genes: hia:H733_0649

8. Protein biosynthesis (protein_rxn)
   0.5 L-Alanine + 0.25 L-Arginine + 0.5 L-Asparagine + 0.5 L-Aspartate + 0.05 L-Cysteine + 0.25 L-Glutamine + 0.5 L-Glutamate + 0.5 Glycine + 0.05 L-Histidine + 0.5 L-Isoleucine + 0.5 L-Leucine + 0.5 L-Lysine + 0.25 L-Methionine + 0.5 L-Phenylalanine + 0.25 L-Proline + 0.5 L-Serine + 0.5 L-Threonine + 0.05 L-Tryptophan + 0.25 L-Tyrosine + 0.5 L-Valine + H2O + 20 ATP -> Protein biosynthesis + 20 ADP + 20 Phosphate  (cytosol)

9. Biomass Reaction (biomass_GmNeg)
   0.4 Protein biosynthesis + 0.15 RNA transcription + 0.05 DNA replication + 0.05 Lipid + 0.2 Cofactor Pool + 20 H2O + 20 ATP -> Biomass + 20 ADP + 20 Phosphate  (cytosol)

10. thiazole phosphate synthesis (rxn09310_c)
   ATP + L-Tyrosine + L-Cysteine + 1-deoxy-D-xylulose5-phosphate -> 4-Hydroxy-benzylalcohol + H2O + CO2 + PPi + AMP + L-Alanine + 2 H+ + 4-Methyl-5--2-phosphoethyl-thiazole  (cytosol)

11. N-Acetylmuramoyl-Ala amidohydrolase (rxn02875_c), EC 3.5.1.28
   N-Acetylmuramoyl-Ala + H2O <-> N-Acetyl-D-muramoate + L-Alanine  (cytosol)
   Genes: hia:H733_0670 or cth:Cthe_0605 or rli:RLO149_c011420 or roc:HF520_02550

12. 4-hydroxy-benzyl-alcohol dehydrogenase (rxn12239_c)
   4-Hydroxy-benzylalcohol + NAD -> p-Hydroxybenzaldehyde + NADH + H+  (cytosol)

13. 3'(2'),5'-BISPHOSPHATE-NUCLEOTIDASE-RXN (rxn32810_c), EC 3.1.3.7
   Adenosine 3-5-bisphosphate + H2O -> Phosphate + AMP  (cytosol)
   Genes: dal:Dalk_2742 or hia:H733_0443 or hia:H733_1054

14. Pled (rxn26310_c), EC 2.7.7.65
   2 GTP <-> cdiGMP + 2 PPi + 2 H+  (cytosol)
   Genes: ank:AnaeK_3557 or mbu:Mbur_2108 or mls:MSLAZ_1145 or swo:Swol_0600

15. UDP-alpha-D-glucose:glycogenin alpha-D-glucosyltransferase (rxn06453_c), EC 2.4.1.186
   Glycogenin + UDP-glucose <-> alpha-D-Glucosylglycogenin + UDP  (cytosol)
   Genes: lxl:KDY119_03249

16. 4-(phosphonooxy)threonine:NAD oxidoreductase (rxn11663_c), EC 1.1.1.262
   NAD + 4-(Phosphonooxy)-threonine -> NADH + CO2 + 3-Amino-2-oxopropyl phosphate  (cytosol)
   Genes: rhj:HZY79_12550

17. Monocarboxylic acid amide amidohydrolase (rxn06522_c), EC 3.5.1.4
   Monocarboxylic acid amide + H2O <-> Carboxylic acid + NH3  (cytosol)
   Genes: lagg:B0E33_10030

18. Dihydrolipoamide Dehydrogenase (rxn38078_c), EC 1.8.1.4
   Dihydrolipoamide + NAD <-> Lipoamide + NADH + H+  (cytosol)
   Genes: hif:HIBPF_06070 or spho:C3E99_02635

19. 3-Methyl-2-Oxobutanoate:Lipoamide Oxidoreductase(Decarboxylating And Acceptor-2-Methylpropanoylating) (rxn30541_c), EC 1.2.4.4
   H+ + 3-Methyl-2-oxobutanoate + Lipoamide -> S-(2-Methylpropionyl)-dihydrolipoamide + CO2  (cytosol)
   Genes: phm:PSMK_10410

20. 2-oxoisovalerate dehydrogenase, putative / 3-methyl-2-oxobutanoate dehydrogenase, putative / branched-chain alpha-keto acid dehydrogenase E1 alpha subunit, putative (rxn31250_c), EC 1.2.4.4
   2-Oxo-3-methylvalerate + H+ + Lipoamide <-> S-(2-Methylbutanoyl)-dihydrolipoamide + CO2  (cytosol)
   Genes: phm:PSMK_10410

21. PYRUVATEDECARB-RXN (rxn38276_c), EC 1.2.4.1
   Pyruvate + H+ + Lipoamide -> CO2 + S-Acetyldihydrolipoamide  (cytosol)
   Genes: hia:H733_0852

22. ATP:N-acetyl-D-glucosamine 1-phosphotransferase (rxn15882_c), EC 2.7.1.162
   ATP + N-Acetyl-beta-D-glucosamine <-> 2-acetamido-2-deoxy-1-O-phosphonato-alpha-D-glucopyranose + ADP + H+  (cytosol)
   Genes: bmel:DK63_1465 or mbas:ALGA_0544

23. NADH:(quinone-acceptor) oxidoreductase (rxn06429_c), EC 1.6.5.2
   Vitamin K + NADH + H+ <-> Reduced Vitamin K + NAD  (cytosol)
   Genes: hia:H733_1134 or asx:CDL62_16790 or nfl:COO91_09406 or esj:SJ05684_b55300

24. Protein N6 Octanoyl Lysine Sulfur Sulfurtransferase (rxn31528_c)
   2 S + S-Adenosyl-L-methionine + Protein N6-(octanoyl)lysine <-> 5'-Deoxyadenosine + Protein N6-(lipoyl)lysine + L-Methionine + H+  (cytosol)
   Genes: hit:NTHI0033

25. 1.3.1.10-RXN (rxn37889_c), EC 1.3.1.104, 1.3.1.39
   Acyl-[acyl-carrier protein] + NADP <-> trans-2,3-Dehydroacyl-[acyl-carrier protein] + NADPH + H+  (cytosol)
   Genes: hia:H733_0751

26. glutathione-disulfide reductase (rxn34789_c), EC 1.8.1.7
   NADH + H+ + Oxidized glutathione <-> NAD + 2 GSH  (cytosol)
   Genes: hia:H733_0047

27. dTDPglucose 4-epimerase (rxn32605_c), EC 5.1.3.2
   dTDPglucose <-> dTDP-galactose  (cytosol)
   Genes: hie:R2846_0226 or chy:CHY_0545

28. R05617_c (rxn31476_c)
   37 1-4-Dihydroxy-2-naphthoate + 14 Farnesylfarnesylgeraniol <-> 27 CO2 + 14 PPi + 135 H+ + 47 2dmmq7  (cytosol)
   Genes: hia:H733_0391

29. UDP-glucose:ditrans,octacis-undecaprenyl-phosphate glucose phosphotransferase (rxn16485_c), EC 2.7.8.31
   (2Z,6Z,10Z,14Z,18Z,22Z,26Z,30Z,34E,38E)-3,7,11,15,19,23,27,31,35,39,43-undecamethyltetratetraconta-2,6,10,14,18,22,26,30,34,38,42-undecaen-1-yl phosphate + UDP-glucose <-> alpha-D-Glucopyranosyl-diphospho-ditrans,octacis-undecaprenol + UMP  (cytosol)
   Genes: bxy:BXY_01710

30. ATP:adenylylsulfate 3'-phosphotransferase (rxn03372_c), EC 2.7.1.25
   ATP + Adenylylselenate <-> 3'-Phosphoadenylylselenate + ADP + H+  (cytosol)
   Genes: aar:Acear_2132 or nio:NITINOP_1277 or ksc:CD178_02331 or rpe:RPE_1761

31. [enzyme]-S-sulfanylcysteine:tRNA-uridine sulfurtransferase(ATP-hydrolysing) (rxn14132_c), EC 2.8.1.4
   tRNA uridine + C15812 + ATP <-> tRNA containing s2U + C15811 + PPi + AMP  (cytosol)
   Genes: fph:Fphi_1863 or hia:H733_0058 or rrd:RradSPS_1358

32. Glucose 6-Phosphate Dehydrogenase (G6P-A) (rxn35355_c), EC 1.1.1.49
   NADP + 6-O-phosphonato-alpha-D-glucopyranose <-> NADPH + H+ + 6-phospho-D-glucono-1-5-lactone  (cytosol)
   Genes: hia:H733_0442

33. (S)-2-Acetolactate pyruvate-lyase (carboxylating) (rxn34626_c), EC 2.2.1.6
   2-Hydroxyethyl-ThPP + Pyruvate <-> (2S)-2-hydroxy-2-methyl-3-oxobutanoate + TPP  (cytosol)
   Genes: hit:NTHI0894 or hik:HifGL_001254 or hia:H733_1173

34. (S)-2-Aceto-2-hydroxybutanoate pyruvate-lyase (carboxylating) (rxn31792_c), EC 2.2.1.6
   2-Oxobutyrate + 2-Hydroxyethyl-ThPP <-> 2-Aceto-2-hydroxybutanoate + TPP  (cytosol)
   Genes: hit:NTHI0894 or hik:HifGL_001254 or hia:H733_1173

35. 2-Acetolactate pyruvate-lyase (carboxylating) (rxn33391_c), EC 2.2.1.6
   Pyruvate + 2-Hydroxyethyl-ThPP <-> TPP + ALCTT  (cytosol)
   Genes: hit:NTHI0894 or hik:HifGL_001254 or hia:H733_1173

36. tRNA-guanine:queuine tRNA-ribosyltransferase (rxn06485_c), EC 2.4.2.29
   Base Q + tRNA guanine <-> tRNA queuine + Guanine  (cytosol)
   Genes: psf:PSE_3210 or hip:CGSHiEE_01855

37. tRNA containing 5-carboxymethylaminomethyl-2-thiouridine:oxygenoxidoreductase (rxn13976_c), EC 1.5.3.-
   tRNA containing cnm5s2U + H2O + O2 <-> tRNA containing 5-aminomethyl-2-thiouridine + H2O2 + Glyoxalate  (cytosol)
   Genes: hia:H733_1126

38. S-adenosyl-L-methionine:tRNA 5-methylaminomethyl-2-thiouridinemethyltransferase (rxn14216_c), EC 2.1.1.61
   tRNA containing 5-aminomethyl-2-thiouridine + S-Adenosyl-L-methionine <-> tRNA containing 5-methylaminomethyl-2-thiouridylate + S-Adenosyl-homocysteine + H+  (cytosol)
   Genes: hia:H733_1126

39. Purine-Nucleoside:Phosphate Ribosyltransferase (rxn01684_c), EC 2.4.2.1
   Purine + Ribose 1-phosphate -> Nebularine + Phosphate  (cytosol)
   Genes: hia:H733_0400

40. CTP:tRNA cytidylyltransferase (rxn16221_c), EC 2.7.7.72
   tRNA with a 3' cytidine + CTP <-> tRNA with a 3' CC + PPi + H+  (cytosol)
   Genes: hia:H733_1194 or bbat:Bdt_1797

41. ATP:tRNA adenylyltransferase (rxn16223_c), EC 2.7.7.72
   tRNA with a 3' CC + ATP <-> tRNA with a 3' CCA end + PPi + H+  (cytosol)
   Genes: hia:H733_1194 or bbat:Bdt_1797

42. Cyanoglycoside glucohydrolase (rxn32425_c), EC 3.2.1.21
   Cyanoglycoside + H2O <-> Cyanohydrin + D-Glucose  (cytosol)
   Genes: now:GBF35_11770 or noa:BKM31_32915

43. Atp:L-Selenomethione S-Adenosyltransferase (rxn03264_c), EC 2.5.1.6
   H2O + ATP + Selenomethionine <-> Se-Adenosylselenomethionine + Phosphate + PPi + H+  (cytosol)
   Genes: hik:HifGL_001428

44. Methanol Hydrogen Peroxide Oxidoreductase (rxn31397_c), EC 1.11.1.21, 1.11.1.6, 1.11.1.7
   H2O2 + Methanol -> Formaldehyde + 2 H2O  (cytosol)
   Genes: hia:H733_1508

45. Sodium Pump (rxn18910_c), EC 3.6.3.9, 7.2.2.l
   H2O [extracellular] + 3 Na+ [extracellular] + ATP [cytosol] + 2 K+ [extracellular] -> 3 Na+ [cytosol] + ADP [cytosol] + Phosphate [cytosol] + H+ [cytosol] + 2 K+ [cytosol]

46. Hydrogen selenide:NADP+ oxidoreductase (rxn06418_c), EC 1.8.1.2
   3 H2O + 3 NADPH + Selenide -> 3 NADP + 10 H+ + Selenite  (cytosol)

47. glycerol-3-phosphate acyltransferase (C14:0) (rxn08547_c), EC 2.3.1.15
   Glycerol-3-phosphate + Myristoyl-ACP -> 1-tetradecanoyl-sn-glycerol 3-phosphate + ACP  (cytosol)

48. acyl-[acyl-carrier-protein] synthetase  (n-C8:0) (rxn08022_c), EC 6.2.1.20, 6.2.1.47
   octanoate + ATP + ACP -> PPi + AMP + H+ + Octanoyl-ACP  (cytosol)

49. 1-tetradecanoyl-sn-glycerol 3-phosphate O-acyltransferase (n-C14:0) (rxn08084_c), EC 2.3.1.51
   1-tetradecanoyl-sn-glycerol 3-phosphate + H+ + Myristoyl-ACP -> 1,2-ditetradecanoyl-sn-glycerol 3-phosphate + ACP  (cytosol)

50. Phosphatidate phosphatase (n-C14:0) (rxn09063_c), EC 3.1.3.4
   1,2-ditetradecanoyl-sn-glycerol 3-phosphate + H2O -> Phosphate + H+ + 1,2-Diacyl-sn-glycerol ditetradecanoyl  (cytosol)

51. myristoyl-UDP-glucosyltransferase (monoglucosyl) (rxn10281_c)
   1,2-Diacyl-sn-glycerol ditetradecanoyl + UDP-glucose -> Monoglucosyl-1,2 dimyristoylglycerol + UDP  (cytosol)

52. Lipid composition (lipid_rxn)
   0.005 Phosphatidylglycerophosphate dihexadecanoyl + 0.005 Phosphatidylglycerol dioctadecanoyl + 0.005 Diglucosyl-1,2 dimyristoylglycerol + 0.005 Phosphatidylglycerophosphate ditetradecanoyl + 0.005 Diglucosyl-1,2 dipalmitoylglycerol + 0.005 Monoglucosyl-1,2 dipalmitoylglycerol + 0.005 Monoglucosyl-1,2 dimyristoylglycerol -> Lipid  (cytosol)

53. myristoyl-UDP-glucosyltransferase (diglucosyl) (rxn10272_c)
   UDP-glucose + Monoglucosyl-1,2 dimyristoylglycerol -> UDP + Diglucosyl-1,2 dimyristoylglycerol  (cytosol)

54. CDP-diacylglycerol synthetase (n-C14:0) (rxn08307_c), EC 2.7.7.41
   CTP + 1,2-ditetradecanoyl-sn-glycerol 3-phosphate -> PPi + H+ + CDP-1,2-ditetradecanoylglycerol  (cytosol)

55. Phosphatidylglycerol synthase (n-C14:0) (rxn09109_c), EC 2.7.8.5
   CDP-1,2-ditetradecanoylglycerol + Glycerol-3-phosphate -> Phosphatidylglycerophosphate ditetradecanoyl + CMP  (cytosol)

56. DNA replication (dna_rxn)
   dATP + 0.5 dCTP + TTP + 0.5 dGTP + 4 ATP + H2O -> DNA replication + 4 ADP + 4 Phosphate + PPi  (cytosol)

57. 4-amino-2-methyl-5-phosphomethylpyrimidine synthetase (rxn10095_c)
   H2O + AIR -> 2 Formate + 4 H+ + 4-Amino-5-phosphomethyl-2-methylpyrimidine  (cytosol)

58. RNA transcription (rna_rxn)
   0.5 CTP + 0.5 UTP + 2 ATP + 0.5 GTP + H2O -> RNA transcription + 2 ADP + 2 Phosphate + PPi  (cytosol)

59. phosphoribosylaminoimidazole carboxylase (ATP-dependent) (rxn10053_c)
   H2O + ATP + CO2 + AIR -> ADP + Phosphate + 2 H+ + 5'-Phosphoribosyl-4-carboxy-5-aminoimidazole  (cytosol)

60. Glycerol-3-Phosphate: Acyl-Coa Acyltransferase (16:0) (rxn10202_c), EC 2.3.1.15
   H+ + Glycerol-3-phosphate + Palmitoyl-CoA -> 1-hexadecanoyl-sn-glycerol 3-phosphate + CoA  (cytosol)

61. palmitoyl-1-acylglycerol-3-phosphate O-acyltransferase (rxn10211_c), EC 2.3.1.51
   Palmitoyl-CoA + 1-hexadecanoyl-sn-glycerol 3-phosphate -> CoA + 1,2-dihexadecanoyl-sn-glycerol 3-phosphate  (cytosol)

62. CDP-diacylglycerol synthetase (n-C16:0) (rxn08309_c), EC 2.7.7.41
   1,2-dihexadecanoyl-sn-glycerol 3-phosphate + CTP -> PPi + H+ + CDP-1,2-dihexadecanoylglycerol  (cytosol)

63. Phosphatidylglycerol synthase (n-C16:0) (rxn09111_c), EC 2.7.8.5
   CDP-1,2-dihexadecanoylglycerol + Glycerol-3-phosphate -> CMP + Phosphatidylglycerophosphate dihexadecanoyl  (cytosol)

64. Phosphatidate phosphatase (n-C16:0) (rxn09065_c), EC 3.1.3.4
   H2O + 1,2-dihexadecanoyl-sn-glycerol 3-phosphate -> Phosphate + H+ + 1,2-Diacyl-sn-glycerol dihexadecanoyl  (cytosol)

65. palmitoyl-UDP-glucosyltransferase (monoglucosyl) (rxn10280_c)
   1,2-Diacyl-sn-glycerol dihexadecanoyl + UDP-glucose -> UDP + Monoglucosyl-1,2 dipalmitoylglycerol  (cytosol)

66. palmitoyl-UDP-glucosyltransferase (diglucosyl) (rxn10271_c)
   Monoglucosyl-1,2 dipalmitoylglycerol + UDP-glucose -> Diglucosyl-1,2 dipalmitoylglycerol + UDP  (cytosol)

67. Fatty Acid Biosynthesis (N-C18:0) (rxn10954_c)
   16 NADPH + 15 H+ + Acetoacetyl-ACP + 7 Malonyl-acyl-carrierprotein- -> 8 H2O + 16 NADP + 7 CO2 + 7 ACP + Octadecanoyl-ACP  (cytosol)

68. glycerol-3-phosphate acyltransferase (C18:0) (rxn08551_c), EC 2.3.1.15
   Octadecanoyl-ACP + H+ + Glycerol-3-phosphate -> 1-octadecanoyl-sn-glycerol 3-phosphate + ACP  (cytosol)

69. 1-octadecanoyl-sn-glycerol 3-phosphate O-acyltransferase (n-C18:0) (rxn08088_c), EC 2.3.1.51
   1-octadecanoyl-sn-glycerol 3-phosphate + 2 H+ + Octadecanoyl-ACP -> 1,2-dioctadecanoyl-sn-glycerol 3-phosphate + ACP  (cytosol)

70. CDP-diacylglycerol synthetase (n-C18:0) (rxn08311_c), EC 2.7.7.41
   1,2-dioctadecanoyl-sn-glycerol 3-phosphate + CTP -> CDP-1,2-dioctadecanoylglycerol + PPi + H+  (cytosol)

71. Phosphatidylglycerol synthase (n-C18:0) (rxn09113_c), EC 2.7.8.5
   Glycerol-3-phosphate + CDP-1,2-dioctadecanoylglycerol -> Phosphatidylglycerophosphate dioctadecanoyl + CMP  (cytosol)

72. phosphatidylglycerol phosphate phosphatase (n-C18:0) (rxn09106_c), EC 3.1.3.27
   H2O + Phosphatidylglycerophosphate dioctadecanoyl -> Phosphate + H+ + Phosphatidylglycerol dioctadecanoyl  (cytosol)

73. Cofactor Pool (cofactor_rxn)
   0.005 BIOT + 0.005 PAN + 0.005 Pyridoxol + 0.005 Folate + 0.005 Nicotinamide + 0.005 ABEE + 0.005 Riboflavin + 0.005 Thiamin + 0.005 Co2+ + 0.005 Mn2+ + 0.005 Mg + 0.005 Na+ + 0.005 Ca2+ + 0.005 Fe2+ + 0.005 K+ + 0.005 Cl- + 0.005 Acetyl-CoA + 0.0005 CoA + 0.0005 FAD + 0.005 NAD + 0.005 NADH + 0.005 NADP + 0.005 NADPH + 0.005 ATP + 0.005 ADP + 0.5 Phosphate + 0.005 PPi + 0.005 GTP + 0.005 GDP -> Cofactor Pool  (cytosol)

74. Aldehyde Dehydrogenase [Nad(P)+] (rxn36496_c), EC 1.2.1.5
   alpha-Tolualdehyde + H2O + NADP + 6 H+ -> octanoate + NADPH  (cytosol)

75. cellobiose:phosphate alpha-D-glucosyltransferase (rxn15567_c), EC 2.4.1.20
   Phosphate + CELB -> Glucose-1-phosphate + ALPHA-D-GLUCOSE  (cytosol)

76. Oxidative Phosphorylation (rxn33680_c)
   NADH + 0.5 O2 + ADP + Phosphate + 2 H+ -> 2 H2O + ATP + NAD  (cytosol)

77. Acetyl-Coa Carboxylase (Biotin-Dependent) (rxn34705_c), EC 6.4.1.2
   Carboxybiotin-carboxyl-carrier protein + Acetyl-CoA <-> Holo-[carboxylase] + Malonyl-CoA  (cytosol)
   Genes: hiz:R2866_0167 or hia:H733_0876

78. B-Ketoacyl Synthetase (Palmitate, N-C16:0) (rxn05291_c)
   14 NADPH + Acetyl-CoA + 20 H+ + 7 Malonyl-CoA -> 6 H2O + 14 NADP + 8 CoA + 7 CO2 + Palmitate  (cytosol)

79. biotin carboxylase (rxn34708_c), EC 6.3.4.14
   ATP + H2CO3 + Holo-[carboxylase] <-> ADP + Phosphate + H+ + Carboxybiotin-carboxyl-carrier protein  (cytosol)
   Genes: hia:H733_1466

80. Nitrite:(acceptor) oxidoreductase (rxn14173_c), EC 1.7.99.4
   H2O + Nitrite + 2 Cytochrome c3+ <-> Nitrate + 3 H+ + 2 Cytochrome c2+  (cytosol)
   Genes: hia:H733_0239

81. Cytochrome C Oxidase (rxn33884_c), EC 1.7.2.1, 1.9.3.1
   O2 + 4 H+ + 4 Cytochrome c2+ <-> 2 H2O + 4 Cytochrome c3+  (cytosol)
   Genes: hhy:Halhy_4875

82. Thiosulfate:ferricytochrome-c oxidoreductase (rxn00023_c), EC 1.8.2.2
   2 H2S2O3 + 2 Cytochrome c3+ -> Tetrathionate + 2 H+ + 2 Cytochrome c2+  (cytosol)